kbase_com (YunliEricHsieh/IMIC): Reactions with no subsystem (part 23 of 55)
Organism: an organism or community that the file does not name
17801 reactions and 8710 genes.

reaction | equation | compartment | EC | gene rule | PMID
MNXR133779_c8 | MNXM394 + MNXM1106068 -> MNXM11 + MNXM1105949 | cytosol_8 | - | HLX50_20115 | -
MNXR133780_c8 | MNXM1105949 -> H2O + MNXM1104509 | cytosol_8 | - | HLX50_04245 and HLX50_08315 | -
MNXR146516_c8 | MNXM1104509 -> MNXM1104310 | cytosol_8 | - | HLX50_10990 | -
MNXR146516_c8_r | MNXM1104310 -> MNXM1104509 | cytosol_8 | - | HLX50_08175 or (HLX50_08175 and HLX50_09380) | -
MNXR146514_c8_r | MNXM741173 + MNXM1104509 -> MNXM20 + MNXM1107705 | cytosol_8 | - | HLX50_04910 | -
MNXR146514_c8 | MNXM20 + MNXM1107705 -> MNXM741173 + MNXM1104509 | cytosol_8 | - | HLX50_14975 | -
MNXR100291_c8 | MNXM5 + 2 MNXM741173 -> MNXM20 + MNXM1 + MNXM738702 + MNXM37 | cytosol_8 | - | (HLX50_08455 and HLX50_19400 and HLX50_02015 and HLX50_04005 and HLX50_14995 and HLX50_24105 and HLX50_07205) or HLX50_08110 | -
MNXR146433_c8 | 2 MNXM1 + MNXM1104857 -> MNXM726711 + MNXM740871 | cytosol_8 | - | HLX50_06800 | -
MNXR134211_c8 | MNXM1108136 + MNXM726711 -> 2 MNXM1 + MNXM78362 | cytosol_8 | - | HLX50_22250 | -
MNXR135982_c8 | 2 MNXM1 + MNXM92580 -> MNXM13 + MNXM146608 | cytosol_8 | - | HLX50_04290 | -
MNXR137141_c8 | MNXM1 + H2O + MNXM8868 -> MNXM1105732 + MNXM738804 | cytosol_8 | - | HLX50_05890 or HLX50_05890 | -
MNXR123346_c8_r | MNXM1105732 + MNXM29 -> H2O + MNXM15783 | cytosol_8 | - | HLX50_11260 or (HLX50_17800 and HLX50_08530) | -
MNXR123346_c8 | H2O + MNXM15783 -> MNXM1105732 + MNXM29 | cytosol_8 | - | HLX50_08455 and HLX50_19400 and HLX50_02015 and HLX50_04005 and HLX50_14995 and HLX50_24105 and HLX50_07205 | -
MNXR137144_c8_r | MNXM142 + MNXM1105732 -> H2O + MNXM8264 | cytosol_8 | - | HLX50_19700 and HLX50_12025 | -
MNXR137144_c8 | H2O + MNXM8264 -> MNXM142 + MNXM1105732 | cytosol_8 | - | HLX50_19005 | -
MNXR105217_c8_r | MNXM1105732 + MNXM732866 -> MNXM23 + MNXM199 | cytosol_8 | - | HLX50_20050 | -
MNXR96230_c8 | MNXM20 + MNXM199 -> MNXM741173 + MNXM732866 | cytosol_8 | - | HLX50_09355 | -
MNXR188445_c8 | H2O + MNXM732866 + MNXM1102150 -> MNXM1103936 + MNXM959 | cytosol_8 | - | HLX50_05590 and HLX50_10100 | -
MNXR190914_c8 | MNXM5 + MNXM1103936 -> MNXM1 + MNXM738702 + MNXM281 | cytosol_8 | - | HLX50_20085 | -
MNXR135827_c8 | 2 MNXM1 + MNXM66 + MNXM728537 -> MNXM740696 + MNXM732966 | cytosol_8 | - | HLX50_12115 | -
MNXR145465_c8 | H2O + MNXM732966 -> 2 MNXM1 + MNXM66 + MNXM108 | cytosol_8 | - | HLX50_06855 | -
MNXR145467_c8_r | MNXM1 + MNXM734941 + MNXM108 -> H2O + MNXM34810 | cytosol_8 | - | HLX50_20050 | -
MNXR145467_c8 | H2O + MNXM34810 -> MNXM1 + MNXM734941 + MNXM108 | cytosol_8 | - | HLX50_04290 | -
MNXR145465_c8_r | 2 MNXM1 + MNXM66 + MNXM108 -> H2O + MNXM732966 | cytosol_8 | - | HLX50_20050 | -
MNXR101165_c8_r | 2 MNXM1 + MNXM66 + MNXM108 -> H2O + MNXM5465 | cytosol_8 | - | HLX50_21090 | -
MNXR101165_c8 | H2O + MNXM5465 -> 2 MNXM1 + MNXM66 + MNXM108 | cytosol_8 | - | HLX50_22500 | -
MNXR135857_c8_r | MNXM1 + MNXM1106891 + MNXM108 -> H2O + MNXM147675 | cytosol_8 | - | HLX50_20085 | -
MNXR135857_c8 | H2O + MNXM147675 -> MNXM1 + MNXM1106891 + MNXM108 | cytosol_8 | - | HLX50_22355 | -
MNXR135888_c8_r | MNXM1 + MNXM1106891 + MNXM108 -> H2O + MNXM146342 | cytosol_8 | - | HLX50_10445 and HLX50_11395 | -
MNXR135888_c8 | H2O + MNXM146342 -> MNXM1 + MNXM1106891 + MNXM108 | cytosol_8 | - | HLX50_01610 | -
MNXR135850_c8_r | MNXM1 + MNXM734941 + MNXM108 -> H2O + MNXM6600 | cytosol_8 | - | HLX50_20145 or HLX50_07235 or (HLX50_15100 and HLX50_22625) | -
MNXR135850_c8 | H2O + MNXM6600 -> MNXM1 + MNXM734941 + MNXM108 | cytosol_8 | - | HLX50_19075 | -
MNXR135984_c8 | 2 MNXM1 + MNXM92578 -> MNXM13 + MNXM162770 | cytosol_8 | - | HLX50_01040 or HLX50_01035 or (HLX50_01050 and HLX50_14025) or HLX50_22335 or HLX50_01045 or HLX50_01030 | -
MNXR105140_c8 | 4 MNXM1 + MNXM414 -> 4 MNXM13 + MNXM735625 | cytosol_8 | - | HLX50_05025 | -
MNXR152952_c8 | 2 MNXM1 + MNXM10 + MNXM144 -> H2O + MNXM8 + MNXM736082 | cytosol_8 | - | HLX50_11705 | -
MNXR152952_c8_r | H2O + MNXM8 + MNXM736082 -> 2 MNXM1 + MNXM10 + MNXM144 | cytosol_8 | - | (HLX50_01315 and HLX50_08790) or HLX50_21035 | -
MNXR135785_c8 | MNXM1 + MNXM10 + MNXM728720 -> MNXM8 + MNXM162484 | cytosol_8 | - | HLX50_10080 | -
MNXR135785_c8_r | MNXM8 + MNXM162484 -> MNXM1 + MNXM10 + MNXM728720 | cytosol_8 | - | HLX50_04165 | -
MNXR95727_c8 | MNXM1 + MNXM10 + MNXM821 -> MNXM8 + MNXM6396 | cytosol_8 | - | HLX50_01915 | -
MNXR95727_c8_r | MNXM8 + MNXM6396 -> MNXM1 + MNXM10 + MNXM821 | cytosol_8 | - | HLX50_22960 | -
MNXR134936_c8 | MNXM1 + MNXM10 + MNXM8176 -> MNXM8 + MNXM8175 | cytosol_8 | - | HLX50_04290 | -
MNXR147964_c8 | MNXM8 + MNXM1281 -> MNXM1 + MNXM10 + MNXM735455 | cytosol_8 | - | HLX50_01610 | -
MNXR144969_c8_r | MNXM1 + MNXM10 + MNXM741253 -> MNXM8 + MNXM731218 | cytosol_8 | - | HLX50_20660 | -
MNXR100682_c8 | MNXM8 + MNXM732052 -> MNXM1 + MNXM10 + MNXM475 | cytosol_8 | - | HLX50_12910 and HLX50_01760 | -
MNXR191943_c8_r | MNXM1 + MNXM10 + MNXM1108073 -> MNXM9 + MNXM8 + MNXM739946 | cytosol_8 | - | HLX50_15575 | -
MNXR146574_c8 | MNXM739946 -> MNXM77 | cytosol_8 | - | HLX50_10780 | -
MNXR95764_c8 | H2O + MNXM77 -> MNXM9 + MNXM460 | cytosol_8 | - | HLX50_11290 | -
MNXR99877_c8_r | MNXM1 + MNXM738702 + MNXM77 -> MNXM5 + MNXM66 | cytosol_8 | - | HLX50_20835 and HLX50_09930 | -
MNXR134473_c8 | MNXM5 + MNXM1103600 -> MNXM1 + MNXM738702 + MNXM1103598 | cytosol_8 | - | HLX50_01115 | -
MNXR134473_c8_r | MNXM1 + MNXM738702 + MNXM1103598 -> MNXM5 + MNXM1103600 | cytosol_8 | - | HLX50_20835 and HLX50_09930 | -
MNXR152656_c8 | MNXM5 + MNXM728731 -> MNXM1 + MNXM738702 + MNXM728595 | cytosol_8 | - | HLX50_12855 | -
MNXR136228_c8 | 2 MNXM1 + MNXM11393 -> MNXM13 + MNXM7305 | cytosol_8 | - | HLX50_22250 | -
MNXR146649_c8 | MNXM1 + MNXM1104529 + MNXM728567 -> MNXM740696 + MNXM1107761 | cytosol_8 | - | HLX50_20115 | -
MNXR135716_c8 | MNXM3 + MNXM740696 + MNXM83847 -> MNXM11 + 2 MNXM1 + MNXM728294 + MNXM1469 | cytosol_8 | - | HLX50_04445 and HLX50_03965 | -
MNXR97076_c8 | MNXM1 + H2O + MNXM625 -> MNXM729302 + MNXM935 | cytosol_8 | - | HLX50_04000 | -
MNXR100086_c8_r | MNXM20 + MNXM1 + MNXM738702 + MNXM729302 -> H2O + MNXM5 + MNXM741173 | cytosol_8 | - | HLX50_04165 | -
MNXR152676_c8 | MNXM5 + MNXM733050 -> MNXM738702 + MNXM728607 | cytosol_8 | - | HLX50_09745 or HLX50_09740 | -
MNXR173045_c8 | MNXM1 + MNXM738702 + MNXM1103847 -> MNXM5 + MNXM734 | cytosol_8 | - | HLX50_19445 | -
MNXR102302_c8 | MNXM5 + MNXM114 -> 2 MNXM1 + MNXM738702 + MNXM1105060 | cytosol_8 | - | HLX50_19760 | -
MNXR102302_c8_r | 2 MNXM1 + MNXM738702 + MNXM1105060 -> MNXM5 + MNXM114 | cytosol_8 | - | HLX50_04180 or (HLX50_04180 and HLX50_04175) or HLX50_04175 | -
MNXR102303_c8 | MNXM8 + MNXM114 -> 2 MNXM1 + MNXM10 + MNXM1105060 | cytosol_8 | - | HLX50_01610 | -
MNXR190509_c8_r | MNXM1 + MNXM10 + MNXM1104266 -> MNXM727276 + MNXM8 + MNXM75 | cytosol_8 | - | HLX50_18905 and HLX50_09810 and HLX50_02020 and HLX50_09540 | -
MNXR190231_c8 | MNXM3 + MNXM727276 + MNXM236 -> MNXM11 + MNXM1 + MNXM728294 + MNXM1104352 | cytosol_8 | - | HLX50_23685 and HLX50_18610 | -
MNXR190988_c8 | H2O + MNXM1104352 -> MNXM1 + MNXM727276 + MNXM236 | cytosol_8 | - | HLX50_20115 | -
MNXR95786_c8 | 3 MNXM1 + H2O + MNXM1122 -> 2 MNXM13 + 2 MNXM729302 | cytosol_8 | - | HLX50_04290 | -
MNXR146410_c8_r | MNXM23 + MNXM729302 -> MNXM737787 | cytosol_8 | - | - | -
MNXR136227_c8 | MNXM737787 + MNXM8380 -> 2 MNXM1 + MNXM1103302 + MNXM11395 | cytosol_8 | - | HLX50_22525 | -
MNXR135940_c8_r | MNXM1103302 + MNXM5269 -> MNXM66 + MNXM736321 | cytosol_8 | - | HLX50_05525 or HLX50_10105 | -
MNXR136259_c8 | MNXM66 + MNXM8378 -> MNXM1103302 + MNXM11360 | cytosol_8 | - | HLX50_20050 | -
MNXR188381_c8_r | MNXM1103302 + MNXM1168 -> MNXM1641 | cytosol_8 | - | HLX50_04920 | -
MNXR188381_c8 | MNXM1641 -> MNXM1103302 + MNXM1168 | cytosol_8 | - | HLX50_21835 | -
MNXR136260_c8_r | MNXM1103302 + MNXM11394 -> MNXM66 + MNXM8380 | cytosol_8 | - | HLX50_22525 | -
MNXR145989_c8 | MNXM66 + MNXM734067 -> MNXM1103302 + MNXM734046 | cytosol_8 | - | HLX50_12770 and HLX50_12745 and HLX50_12765 and HLX50_12755 | -
MNXR145993_c8_r | MNXM1103302 + MNXM739999 -> MNXM66 + MNXM736454 | cytosol_8 | - | HLX50_09840 | -
MNXR135940_c8 | MNXM66 + MNXM736321 -> MNXM1103302 + MNXM5269 | cytosol_8 | - | (HLX50_10405 and HLX50_02095) or HLX50_08540 or HLX50_08545 | -
MNXR135939_c8_r | MNXM1103302 + MNXM5271 -> MNXM66 + MNXM736327 | cytosol_8 | - | HLX50_07975 or HLX50_07975 | -
MNXR136205_c8 | MNXM66 + MNXM5744 -> MNXM727276 + MNXM9622 | cytosol_8 | - | HLX50_11285 and HLX50_12825 | -
MNXR134817_c8 | MNXM3 + MNXM727276 + MNXM3272 -> MNXM11 + MNXM728294 + MNXM5744 | cytosol_8 | - | HLX50_06135 | -
MNXR136033_c8 | MNXM3 + MNXM727276 + MNXM65309 -> MNXM11 + MNXM728294 + MNXM1105956 | cytosol_8 | - | HLX50_20085 | -
MNXR191004_c8 | MNXM3 + MNXM727276 + MNXM314 -> MNXM11 + MNXM1 + MNXM728294 + MNXM1104283 | cytosol_8 | - | HLX50_04245 and HLX50_08315 | -
MNXR126823_c8 | MNXM1104283 + MNXM66 -> MNXM727276 + MNXM734522 | cytosol_8 | - | HLX50_03515 | -
MNXR188625_c8 | MNXM727276 + MNXM8 + MNXM23 -> MNXM13 + MNXM10 + MNXM1104266 | cytosol_8 | - | - | -
MNXR101037_c8_r | MNXM1 + MNXM10 + MNXM23 -> MNXM8 + MNXM731834 | cytosol_8 | - | HLX50_11870 | -
MNXR101039_c8 | MNXM232 + MNXM731834 -> MNXM23 + MNXM191 | cytosol_8 | - | HLX50_22365 | -
MNXR188730_c8 | MNXM23 + MNXM1103718 -> MNXM1 + MNXM73 + MNXM1102191 | cytosol_8 | - | HLX50_12200 | -
MNXR146329_c8 | MNXM1102191 + MNXM741334 -> H2O + MNXM411 + MNXM729079 | cytosol_8 | - | HLX50_21980 | -
MNXR146323_c8_r | H2O + MNXM436 + MNXM729079 -> MNXM1103285 + MNXM741334 | cytosol_8 | - | - | -
MNXR146323_c8 | MNXM1103285 + MNXM741334 -> H2O + MNXM436 + MNXM729079 | cytosol_8 | - | HLX50_21005 | -
MNXR96118_c8 | MNXM3 + MNXM436 -> MNXM40333 + MNXM344 | cytosol_8 | - | HLX50_04910 | -
MNXR145803_c8 | H2O + MNXM344 -> MNXM11 + 2 MNXM1 + MNXM736654 | cytosol_8 | - | (HLX50_23685 and HLX50_18610) or (HLX50_09725 and HLX50_06760) | -
MNXR145290_c8 | MNXM1 + MNXM1455 -> MNXM13 + H2O + MNXM730763 | cytosol_8 | - | HLX50_21295 and HLX50_16380 and HLX50_00360 and HLX50_18130 and HLX50_14655 and HLX50_12550 and HLX50_13830 | -
MNXR151536_c8 | MNXM730763 -> MNXM739946 + MNXM735090 | cytosol_8 | - | HLX50_05025 | -
MNXR146597_c8 | MNXM737787 + MNXM735090 -> H2O + MNXM741553 | cytosol_8 | - | HLX50_22995 | -
MNXR151536_c8_r | MNXM739946 + MNXM735090 -> MNXM730763 | cytosol_8 | - | HLX50_21980 | -
MNXR146414_c8 | MNXM737787 + MNXM730763 -> H2O + MNXM739946 + MNXM741553 | cytosol_8 | - | HLX50_04225 | -
MNXR107093_c8_r | H2O + MNXM739946 + MNXM280 -> MNXM9 + MNXM186 | cytosol_8 | - | - | -
MNXR104083_c8_r | MNXM186 -> MNXM145 | cytosol_8 | - | HLX50_10110 | -
MNXR104083_c8 | MNXM145 -> MNXM186 | cytosol_8 | - | HLX50_15575 | -
MNXR189850_c8_r | MNXM145 -> MNXM1104056 | cytosol_8 | - | - | -
MNXR103098_c8 | MNXM1 + MNXM730898 -> MNXM13 + MNXM373 | cytosol_8 | - | HLX50_22010 | -
MNXR190696_c8 | MNXM3 + MNXM373 -> MNXM11 + MNXM1104543 | cytosol_8 | - | HLX50_04240 | -
MNXR190944_c8 | MNXM3 + MNXM1104543 -> MNXM1 + MNXM40333 + MNXM727276 | cytosol_8 | - | HLX50_10455 | -
MNXR97804_c8 | MNXM1 + MNXM3 + MNXM257 -> MNXM40333 + MNXM152 | cytosol_8 | - | HLX50_09390 or HLX50_09390 | -
MNXR97804_c8_r | MNXM40333 + MNXM152 -> MNXM1 + MNXM3 + MNXM257 | cytosol_8 | - | HLX50_05525 or HLX50_10105 | -
MNXR151655_c8 | 2 MNXM1 + MNXM732620 + 2 MNXM731962 -> 2 H2O + 2 MNXM731953 | cytosol_8 | - | - | -
MNXR122143_c8 | MNXM1 + MNXM1094294 + MNXM8887 -> MNXM796 + MNXM12257 | cytosol_8 | - | - | -
MNXR122143_c8_r | MNXM796 + MNXM12257 -> MNXM1 + MNXM1094294 + MNXM8887 | cytosol_8 | - | - | -
MNXR114610_c8 | 2 MNXM1 + MNXM1101289 + MNXM2758 -> MNXM11 + MNXM13 + MNXM662 | cytosol_8 | - | - | -
MNXR178013_c8 | MNXM1 + 2 H2O + MNXM2758 + MNXM727945 -> MNXM622 + MNXM1984 + MNXM730271 | cytosol_8 | - | - | -
MNXR109875_c8 | MNXM622 + MNXM1213 -> MNXM1 + MNXM9 + 2 H2O + MNXM454 | cytosol_8 | - | HLX50_01610 | -
MNXR176056_c8 | MNXM1 + MNXM738702 + MNXM727019 -> MNXM5 + MNXM727159 | cytosol_8 | - | - | -
MNXR106443_c8 | H2O + MNXM5 + MNXM770 -> MNXM20 + 2 MNXM1 + MNXM738702 | cytosol_8 | - | HLX50_09805 and HLX50_09800 and HLX50_04855 | -
MNXR112805_c8 | MNXM1 + H2O + MNXM1099 -> MNXM729302 + MNXM1178 | cytosol_8 | - | - | -
MNXR150756_c8 | MNXM1 + MNXM738702 + MNXM725938 -> MNXM5 + MNXM725916 | cytosol_8 | - | - | -
MNXR152672_c8 | MNXM5 + MNXM728726 -> MNXM738702 + MNXM727386 | cytosol_8 | - | (HLX50_23390 and HLX50_14385) or (HLX50_01090 and HLX50_04645) | -
MNXR152672_c8_r | MNXM738702 + MNXM727386 -> MNXM5 + MNXM728726 | cytosol_8 | - | HLX50_20050 | -
MNXR152663_c8 | MNXM5 + MNXM728567 -> MNXM738702 + MNXM728615 | cytosol_8 | - | HLX50_05090 | -
MNXR108523_c8_r | MNXM1 + MNXM738702 + MNXM727363 -> MNXM5 + MNXM727373 | cytosol_8 | - | HLX50_10110 | -
MNXR100734_c8 | MNXM5 + MNXM353 -> MNXM1 + MNXM738702 + MNXM361 | cytosol_8 | - | HLX50_08455 and HLX50_19400 and HLX50_02015 and HLX50_04005 and HLX50_14995 and HLX50_24105 and HLX50_07205 | -
MNXR114031_c8 | 2 MNXM1 + MNXM1101289 + MNXM4961 -> MNXM11 + MNXM13 + MNXM662 | cytosol_8 | - | - | -
MNXR106384_c8 | MNXM1 + MNXM8 + 2 MNXM726711 -> MNXM10 + 2 MNXM726712 | cytosol_8 | - | - | -
MNXR99876_c8_r | MNXM1 + MNXM10 + MNXM77 -> MNXM8 + MNXM66 | cytosol_8 | - | HLX50_20145 or HLX50_07235 or (HLX50_15100 and HLX50_22625) | -
MNXR136260_c8 | MNXM66 + MNXM8380 -> MNXM1103302 + MNXM11394 | cytosol_8 | - | HLX50_20580 | -
MNXR145669_c8_r | MNXM1 + MNXM1103302 + MNXM1104740 -> MNXM1108329 + MNXM1101307 | cytosol_8 | - | HLX50_21980 | -
MNXR145669_c8 | MNXM1108329 + MNXM1101307 -> MNXM1 + MNXM1103302 + MNXM1104740 | cytosol_8 | - | HLX50_19505 | -
MNXR136256_c8_r | MNXM1103302 + MNXM11358 -> MNXM66 + MNXM8377 | cytosol_8 | - | HLX50_20085 or HLX50_22525 | -
MNXR135825_c8 | MNXM66 + MNXM726235 -> MNXM740696 + MNXM1103432 | cytosol_8 | - | HLX50_04290 | -
MNXR101141_c8 | H2O + MNXM1103432 -> MNXM1 + MNXM66 + MNXM402 | cytosol_8 | - | HLX50_01605 | -
MNXR95725_c8_r | MNXM1 + MNXM10 + MNXM75 -> MNXM8 + MNXM1108092 | cytosol_8 | - | HLX50_02030 and HLX50_20020 and HLX50_19315 | -
MNXR100735_c8 | MNXM8 + MNXM353 -> MNXM1 + MNXM10 + MNXM361 | cytosol_8 | - | HLX50_22525 | -
MNXR145204_c8_r | MNXM1 + MNXM10 + MNXM305 -> MNXM8 + MNXM1105919 | cytosol_8 | - | HLX50_20050 | -
MNXR189677_c8 | MNXM8 + MNXM1105941 -> MNXM1 + MNXM10 + MNXM1102164 | cytosol_8 | - | HLX50_21665 | -
MNXR95709_c8_r | MNXM1 + MNXM10 + MNXM435 -> MNXM8 + MNXM89612 | cytosol_8 | - | HLX50_22460 | -
MNXR95752_c8 | H2O + MNXM8 + MNXM2212 -> 2 MNXM1 + MNXM10 + MNXM29 | cytosol_8 | - | HLX50_01610 | -
MNXR147627_c8_r | MNXM1 + MNXM10 + MNXM727665 -> MNXM8 + MNXM3413 | cytosol_8 | - | HLX50_01605 | -
MNXR100304_c8 | H2O + MNXM8 + MNXM69 -> 2 MNXM1 + MNXM10 + MNXM291 | cytosol_8 | - | HLX50_05010 | -
MNXR152122_c8_r | 3 MNXM1 + 2 MNXM10 + MNXM1104890 -> H2O + 2 MNXM8 + MNXM1104702 | cytosol_8 | - | HLX50_22460 | -
MNXR144718_c8 | 24 MNXM1104702 + MNXM5882 -> 24 MNXM1102128 + MNXM8988 | cytosol_8 | - | HLX50_19505 | -
MNXR188501_c8 | MNXM3 + MNXM1102128 -> MNXM40333 + MNXM1101474 | cytosol_8 | - | HLX50_21475 or HLX50_02745 or HLX50_02750 | -
MNXR152166_c8 | MNXM1101474 + MNXM1106068 -> MNXM11 + MNXM1104702 | cytosol_8 | - | HLX50_01610 | -
MNXR144719_c8 | 24 MNXM1104702 + MNXM5827 -> 24 MNXM1102128 + MNXM8893 | cytosol_8 | - | HLX50_20645 and HLX50_20665 | -
MNXR144718_c8_r | 24 MNXM1102128 + MNXM8988 -> 24 MNXM1104702 + MNXM5882 | cytosol_8 | - | HLX50_08455 and HLX50_19400 and HLX50_02015 and HLX50_04005 and HLX50_14995 and HLX50_24105 and HLX50_07205 | -
MNXR152254_c8 | MNXM1104702 -> MNXM1104754 | cytosol_8 | - | HLX50_22250 | -
MNXR152254_c8_r | MNXM1104754 -> MNXM1104702 | cytosol_8 | - | HLX50_20050 | -
MNXR152229_c8 | 45 MNXM1104702 + MNXM7696 -> 45 MNXM1102128 + MNXM12742 | cytosol_8 | - | HLX50_08260 | -
MNXR151860_c8_r | MNXM1102128 + MNXM739669 -> MNXM1104529 + MNXM732762 | cytosol_8 | - | HLX50_20145 or HLX50_07235 or (HLX50_22625 and HLX50_15100) | -
MNXR151858_c8_r | MNXM732761 + MNXM1104529 -> MNXM1 + MNXM1102128 + MNXM739668 | cytosol_8 | - | HLX50_02895 | -
MNXR136303_c8_r | 24 MNXM1102128 + MNXM8989 -> 24 MNXM1104529 + MNXM5882 | cytosol_8 | - | HLX50_20145 or HLX50_07235 or (HLX50_15100 and HLX50_22625) | -
MNXR151860_c8 | MNXM1104529 + MNXM732762 -> MNXM1102128 + MNXM739669 | cytosol_8 | - | HLX50_20115 | -
MNXR136310_c8_r | 24 MNXM1102128 + MNXM8312 -> 24 MNXM1104529 + MNXM5623 | cytosol_8 | - | HLX50_21665 | -
MNXR189886_c8 | H2O + MNXM1104529 -> MNXM1102128 + MNXM1105881 | cytosol_8 | - | HLX50_21980 | -
MNXR145456_c8_r | MNXM1102128 + MNXM727331 -> MNXM722355 + MNXM731934 | cytosol_8 | - | HLX50_12855 | -
MNXR145456_c8 | MNXM722355 + MNXM731934 -> MNXM1102128 + MNXM727331 | cytosol_8 | - | HLX50_11555 and HLX50_00875 | -
MNXR144719_c8_r | 24 MNXM1102128 + MNXM8893 -> 24 MNXM1104702 + MNXM5827 | cytosol_8 | - | HLX50_15370 | -
MNXR144723_c8 | 24 MNXM1104702 + MNXM5797 -> 24 MNXM1102128 + MNXM8776 | cytosol_8 | - | HLX50_06460 | -
MNXR152229_c8_r | 45 MNXM1102128 + MNXM12742 -> 45 MNXM1104702 + MNXM7696 | cytosol_8 | - | HLX50_20050 | -
MNXR144726_c8 | 24 MNXM1104702 + MNXM5793 -> 24 MNXM1102128 + MNXM8764 | cytosol_8 | - | HLX50_22010 | -
MNXR136142_c8_r | 45 MNXM1104823 + 45 MNXM1102128 + MNXM9134 -> 45 MNXM1104890 + 45 MNXM1100890 | cytosol_8 | - | HLX50_04445 and HLX50_03965 | -
MNXR136142_c8 | 45 MNXM1104890 + 45 MNXM1100890 -> 45 MNXM1104823 + 45 MNXM1102128 + MNXM9134 | cytosol_8 | - | HLX50_22285 | -
MNXR136309_c8_r | 24 MNXM1102128 + MNXM8772 -> 24 MNXM1104529 + MNXM5794 | cytosol_8 | - | HLX50_21825 | -
MNXR136303_c8 | 24 MNXM1104529 + MNXM5882 -> 24 MNXM1102128 + MNXM8989 | cytosol_8 | - | HLX50_20835 and HLX50_09930 | -
MNXR146661_c8_r | MNXM1102128 + MNXM728115 -> MNXM1104529 + MNXM732171 | cytosol_8 | - | HLX50_22380 and HLX50_03975 and HLX50_04270 | -
MNXR136310_c8 | 24 MNXM1104529 + MNXM5623 -> 24 MNXM1102128 + MNXM8312 | cytosol_8 | - | (HLX50_02375 and HLX50_02380) or HLX50_20995 | -
MNXR144723_c8_r | 24 MNXM1102128 + MNXM8776 -> 24 MNXM1104702 + MNXM5797 | cytosol_8 | - | HLX50_23420 | -
MNXR144720_c8 | 24 MNXM1104702 + MNXM5933 -> 24 MNXM1102128 + MNXM9121 | cytosol_8 | - | HLX50_06920 | -
MNXR144726_c8_r | 24 MNXM1102128 + MNXM8764 -> 24 MNXM1104702 + MNXM5793 | cytosol_8 | - | HLX50_05890 or HLX50_05890 | -
MNXR136311_c8 | 24 MNXM1104529 + MNXM5793 -> 24 MNXM1102128 + MNXM8765 | cytosol_8 | - | HLX50_01130 | -
MNXR136305_c8_r | 24 MNXM1102128 + MNXM9122 -> 24 MNXM1104529 + MNXM5933 | cytosol_8 | - | HLX50_20050 | -
MNXR151539_c8 | MNXM1104529 -> MNXM1101258 | cytosol_8 | - | HLX50_06460 | -
MNXR151539_c8_r | MNXM1101258 -> MNXM1104529 | cytosol_8 | - | HLX50_08340 | -
MNXR136309_c8 | 24 MNXM1104529 + MNXM5794 -> 24 MNXM1102128 + MNXM8772 | cytosol_8 | - | HLX50_06850 | -
MNXR136311_c8_r | 24 MNXM1102128 + MNXM8765 -> 24 MNXM1104529 + MNXM5793 | cytosol_8 | - | HLX50_22065 | -
MNXR146661_c8 | MNXM1104529 + MNXM732171 -> MNXM1102128 + MNXM728115 | cytosol_8 | - | HLX50_10790 | -
MNXR188974_c8_r | MNXM40333 + MNXM1102128 -> MNXM1 + MNXM3 + MNXM1104823 | cytosol_8 | - | HLX50_22010 | -
MNXR151527_c8_r | MNXM1104823 + MNXM732171 -> MNXM730303 + MNXM733032 | cytosol_8 | - | HLX50_19700 and HLX50_12025 | -
MNXR151527_c8 | MNXM730303 + MNXM733032 -> MNXM1104823 + MNXM732171 | cytosol_8 | - | HLX50_01610 | -
MNXR152763_c8_r | MNXM1104823 + MNXM1101902 -> MNXM1104529 + MNXM733032 | cytosol_8 | - | HLX50_00245 | -
MNXR146653_c8 | MNXM1104529 + MNXM73 -> MNXM9 + MNXM731472 | cytosol_8 | - | HLX50_12035 | -
MNXR152004_c8_r | MNXM1 + MNXM738702 + MNXM731472 -> MNXM1107410 + MNXM5 | cytosol_8 | - | HLX50_08825 and HLX50_13325 | -
MNXR152273_c8 | MNXM3 + MNXM1107410 + MNXM59271 -> MNXM1 + MNXM9 + MNXM40333 + MNXM147329 | cytosol_8 | - | HLX50_22520 or HLX50_10095 or HLX50_05535 or HLX50_05600 | -
MNXR134211_c8_r | 2 MNXM1 + MNXM78362 -> MNXM1108136 + MNXM726711 | cytosol_8 | - | HLX50_04215 and HLX50_04210 | -
MNXR146433_c8_r | MNXM726711 + MNXM740871 -> 2 MNXM1 + MNXM1104857 | cytosol_8 | - | HLX50_07370 | -
MNXR135851_c8_r | MNXM1 + MNXM734941 + MNXM900 -> H2O + MNXM147671 | cytosol_8 | - | HLX50_04165 | -
MNXR135851_c8 | H2O + MNXM147671 -> MNXM1 + MNXM734941 + MNXM900 | cytosol_8 | - | HLX50_04215 and HLX50_04210 | -
MNXR101162_c8_r | 2 MNXM1 + MNXM66 + MNXM402 -> H2O + MNXM5461 | cytosol_8 | - | HLX50_04165 | -
MNXR101162_c8 | H2O + MNXM5461 -> 2 MNXM1 + MNXM66 + MNXM402 | cytosol_8 | - | HLX50_07975 or HLX50_07975 | -
MNXR145718_c8_r | MNXM1 + MNXM738702 + MNXM1102150 -> MNXM5 + MNXM1104393 | cytosol_8 | - | HLX50_15575 | -
MNXR152004_c8 | MNXM1107410 + MNXM5 -> MNXM1 + MNXM738702 + MNXM731472 | cytosol_8 | - | HLX50_20295 and HLX50_14990 and HLX50_03260 and HLX50_03455 and HLX50_02060 and HLX50_05150 and HLX50_05145 | -
MNXR101141_c8_r | MNXM1 + MNXM66 + MNXM402 -> H2O + MNXM1103432 | cytosol_8 | - | HLX50_20050 | -
MNXR135865_c8_r | 2 MNXM1 + MNXM66 + MNXM65309 -> H2O + MNXM5480 | cytosol_8 | - | HLX50_21825 | -
MNXR135865_c8 | H2O + MNXM5480 -> 2 MNXM1 + MNXM66 + MNXM65309 | cytosol_8 | - | HLX50_22140 or HLX50_10725 | -
MNXR135880_c8_r | MNXM1 + MNXM734941 + MNXM402 -> H2O + MNXM146494 | cytosol_8 | - | HLX50_22460 | -
MNXR135880_c8 | H2O + MNXM146494 -> MNXM1 + MNXM734941 + MNXM402 | cytosol_8 | - | HLX50_10700 or HLX50_11260 or (HLX50_17800 and HLX50_08530) | -
MNXR135846_c8_r | 2 MNXM1 + MNXM66 + MNXM65309 -> H2O + MNXM732146 | cytosol_8 | - | HLX50_11265 and HLX50_09440 and HLX50_08620 | -
MNXR153413_c8_r | MNXM1 + MNXM738702 + MNXM622 -> MNXM5 + MNXM730435 | cytosol_8 | - | HLX50_06855 | -
MNXR107738_c8 | MNXM5 + MNXM4041 -> MNXM1 + MNXM738702 + MNXM1562 | cytosol_8 | - | HLX50_19505 | -
MNXR107738_c8_r | MNXM1 + MNXM738702 + MNXM1562 -> MNXM5 + MNXM4041 | cytosol_8 | - | HLX50_22010 | -
MNXR100098_c8 | MNXM5 + 2 MNXM490899 -> MNXM1 + MNXM738702 + MNXM729383 | cytosol_8 | - | HLX50_20145 or HLX50_07235 or (HLX50_15100 and HLX50_22625) | -
MNXR109761_c8_r | MNXM1 + MNXM10 + MNXM1979 -> MNXM8 + MNXM759 | cytosol_8 | - | HLX50_12235 | -
MNXR95024_c8 | H2O + MNXM759 -> MNXM1802 + MNXM9 | cytosol_8 | - | HLX50_04165 | -
MNXR102169_c8 | MNXM20 + MNXM759 -> MNXM741173 + MNXM1514 | cytosol_8 | - | HLX50_04910 | -
MNXR102495_c8_r | MNXM1 + MNXM10 + MNXM1514 -> MNXM8 + MNXM1407 | cytosol_8 | - | HLX50_10990 | -
MNXR102495_c8 | MNXM8 + MNXM1407 -> MNXM1 + MNXM10 + MNXM1514 | cytosol_8 | - | HLX50_01280 | -
MNXR147964_c8_r | MNXM1 + MNXM10 + MNXM735455 -> MNXM8 + MNXM1281 | cytosol_8 | - | HLX50_22525 or HLX50_20085 | -
MNXR152949_c8 | H2O + MNXM8 + MNXM1745 -> 2 MNXM1 + MNXM10 + MNXM728089 | cytosol_8 | - | HLX50_20145 or HLX50_07235 or (HLX50_22625 and HLX50_15100) | -
MNXR100682_c8_r | MNXM1 + MNXM10 + MNXM475 -> MNXM8 + MNXM732052 | cytosol_8 | - | HLX50_11260 or (HLX50_17800 and HLX50_08530) | -
MNXR100878_c8 | MNXM8 + MNXM741109 -> MNXM1 + MNXM10 + MNXM1602 | cytosol_8 | - | HLX50_21900 | -
MNXR100735_c8_r | MNXM1 + MNXM10 + MNXM361 -> MNXM8 + MNXM353 | cytosol_8 | - | HLX50_03510 | -
MNXR145261_c8 | MNXM1104266 + MNXM353 -> MNXM727276 + MNXM739517 | cytosol_8 | - | HLX50_04290 | -
MNXR152934_c8_r | MNXM727276 + MNXM735017 -> MNXM1104774 + MNXM1277 | cytosol_8 | - | HLX50_20205 and HLX50_00035 | -
MNXR188900_c8 | H2O + MNXM1104774 + MNXM480 -> MNXM727276 + MNXM1563 | cytosol_8 | - | HLX50_20115 | -
MNXR152737_c8_r | MNXM727276 + MNXM1104699 -> MNXM1104266 + MNXM1104300 | cytosol_8 | - | HLX50_10990 | -
MNXR145330_c8 | MNXM1104266 + MNXM731940 -> MNXM13 + MNXM727276 + MNXM727386 | cytosol_8 | - | HLX50_04290 | -
MNXR145557_c8_r | MNXM727276 + MNXM731940 -> MNXM1 + MNXM740696 + MNXM1106093 | cytosol_8 | - | HLX50_20050 | -
MNXR95613_c8_r | MNXM1 + MNXM73 + MNXM436 -> MNXM344 + MNXM23 | cytosol_8 | - | HLX50_11270 and HLX50_06165 | -
MNXR188179_c8 | MNXM23 + MNXM1103553 -> MNXM1 + MNXM73 + MNXM1103285 | cytosol_8 | - | HLX50_07785 or (HLX50_20665 and HLX50_20645) | -
MNXR188121_c8_r | MNXM1103285 + MNXM735047 -> MNXM1 + MNXM1101285 + MNXM286 | cytosol_8 | - | HLX50_20075 | -
MNXR152878_c8_r | MNXM1 + MNXM1101285 + MNXM1104551 -> MNXM1101279 + MNXM729592 | cytosol_8 | - | HLX50_09275 | -
MNXR135858_c8_r | MNXM1 + MNXM900 + MNXM1106891 -> H2O + MNXM147674 | cytosol_8 | - | HLX50_12195 | -
MNXR135858_c8 | H2O + MNXM147674 -> MNXM1 + MNXM900 + MNXM1106891 | cytosol_8 | - | HLX50_22520 or HLX50_10095 or HLX50_05535 or HLX50_05600 | -
MNXR100413_c8 | H2O + MNXM1106891 -> MNXM1 + MNXM66 + MNXM89612 | cytosol_8 | - | HLX50_14985 and HLX50_10450 | -
MNXR135885_c8_r | MNXM1 + MNXM402 + MNXM1106891 -> H2O + MNXM146498 | cytosol_8 | - | HLX50_20145 or HLX50_07235 or (HLX50_22625 and HLX50_15100) | -
MNXR135885_c8 | H2O + MNXM146498 -> MNXM1 + MNXM402 + MNXM1106891 | cytosol_8 | - | HLX50_11265 and HLX50_09440 and HLX50_08620 | -
MNXR135859_c8_r | MNXM1 + MNXM1106891 + MNXM236 -> H2O + MNXM147676 | cytosol_8 | - | HLX50_07405 or HLX50_20430 | -
MNXR135859_c8 | H2O + MNXM147676 -> MNXM1 + MNXM1106891 + MNXM236 | cytosol_8 | - | - | -
MNXR135890_c8_r | MNXM1 + MNXM1106891 + MNXM236 -> H2O + MNXM146501 | cytosol_8 | - | HLX50_22525 | -
MNXR135890_c8 | H2O + MNXM146501 -> MNXM1 + MNXM1106891 + MNXM236 | cytosol_8 | - | HLX50_10440 and HLX50_11395 | -
MNXR135856_c8_r | MNXM1 + MNXM1106891 + MNXM83847 -> H2O + MNXM147677 | cytosol_8 | - | HLX50_14975 | -
MNXR135856_c8 | H2O + MNXM147677 -> MNXM1 + MNXM1106891 + MNXM83847 | cytosol_8 | - | HLX50_04480 | -
MNXR135886_c8_r | MNXM1 + MNXM1106891 + MNXM314 -> H2O + MNXM146503 | cytosol_8 | - | HLX50_07405 or HLX50_20430 | -
MNXR135886_c8 | H2O + MNXM146503 -> MNXM1 + MNXM1106891 + MNXM314 | cytosol_8 | - | HLX50_21825 | -
MNXR135891_c8_r | MNXM1 + MNXM65309 + MNXM1106891 -> H2O + MNXM146500 | cytosol_8 | - | HLX50_08455 and HLX50_19400 and HLX50_02015 and HLX50_04005 and HLX50_14995 and HLX50_24105 and HLX50_07205 | -
MNXR135891_c8 | H2O + MNXM146500 -> MNXM1 + MNXM65309 + MNXM1106891 | cytosol_8 | - | HLX50_19005 | -
MNXR135854_c8_r | MNXM1 + MNXM402 + MNXM1106891 -> H2O + MNXM147673 | cytosol_8 | - | HLX50_20050 | -
MNXR135854_c8 | H2O + MNXM147673 -> MNXM1 + MNXM402 + MNXM1106891 | cytosol_8 | - | HLX50_06040 | -
MNXR135855_c8_r | MNXM1 + MNXM1106891 + MNXM314 -> H2O + MNXM147678 | cytosol_8 | - | HLX50_07790 | -
MNXR135855_c8 | H2O + MNXM147678 -> MNXM1 + MNXM1106891 + MNXM314 | cytosol_8 | - | HLX50_20600 | -
MNXR135860_c8_r | MNXM1 + MNXM65309 + MNXM1106891 -> H2O + MNXM6608 | cytosol_8 | - | HLX50_07415 or HLX50_05060 | -
MNXR135860_c8 | H2O + MNXM6608 -> MNXM1 + MNXM65309 + MNXM1106891 | cytosol_8 | - | (HLX50_01315 and HLX50_08790) or HLX50_21035 | -
MNXR135889_c8_r | MNXM1 + MNXM900 + MNXM1106891 -> H2O + MNXM146499 | cytosol_8 | - | - | -
MNXR135889_c8 | H2O + MNXM146499 -> MNXM1 + MNXM900 + MNXM1106891 | cytosol_8 | - | HLX50_05070 or HLX50_05070 | -
MNXR189541_c8_r | MNXM1 + MNXM39 + MNXM1102965 -> H2O + MNXM1103590 | cytosol_8 | - | HLX50_04445 and HLX50_03965 | -
MNXR189541_c8 | H2O + MNXM1103590 -> MNXM1 + MNXM39 + MNXM1102965 | cytosol_8 | - | (HLX50_06755 and HLX50_10805) or HLX50_10805 | -
MNXR189060_c8 | MNXM1102965 -> MNXM4269 | cytosol_8 | - | - | -
MNXR105370_c8 | MNXM4269 -> H2O + MNXM397 | cytosol_8 | - | HLX50_01915 | -
MNXR158237_c8_r | H2O + MNXM397 -> 2 MNXM1 + MNXM26 + MNXM332 + MNXM728662 | cytosol_8 | - | HLX50_06065 | -
MNXR101167_c8_r | 2 MNXM1 + MNXM66 + MNXM236 -> H2O + MNXM5481 | cytosol_8 | - | HLX50_22460 | -
MNXR101167_c8 | H2O + MNXM5481 -> 2 MNXM1 + MNXM66 + MNXM236 | cytosol_8 | - | HLX50_22065 | -
MNXR97428_c8_r | MNXM1 + MNXM465 -> H2O + MNXM252 | cytosol_8 | - | HLX50_19220 and HLX50_07895 | -
MNXR97421_c8 | MNXM509 + MNXM252 -> MNXM223 + MNXM235 | cytosol_8 | - | HLX50_04000 | -
MNXR188600_c8 | MNXM1104453 + MNXM235 -> MNXM11 + MNXM1 + MNXM1103557 | cytosol_8 | - | HLX50_14975 | -
MNXR135884_c8_r | MNXM1 + MNXM734941 + MNXM65309 -> H2O + MNXM146496 | cytosol_8 | - | HLX50_20050 | -
MNXR135884_c8 | H2O + MNXM146496 -> MNXM1 + MNXM734941 + MNXM65309 | cytosol_8 | - | HLX50_07965 or HLX50_07965 | -
MNXR189677_c8_r | MNXM1 + MNXM10 + MNXM1102164 -> MNXM8 + MNXM1105941 | cytosol_8 | - | HLX50_19705 | -
MNXR147168_c8 | H2O + MNXM8 + MNXM735455 -> 2 MNXM1 + MNXM10 + MNXM1107769 | cytosol_8 | - | HLX50_21900 | -
MNXR146428_c8_r | 2 MNXM1 + MNXM10 + MNXM740871 -> MNXM8 + MNXM739345 | cytosol_8 | - | HLX50_10105 | -
MNXR147647_c8 | MNXM8 + MNXM1105737 -> MNXM1 + MNXM10 + MNXM1637 | cytosol_8 | - | HLX50_21830 | -
MNXR100304_c8_r | 2 MNXM1 + MNXM10 + MNXM291 -> H2O + MNXM8 + MNXM69 | cytosol_8 | - | HLX50_12385 | -
MNXR146938_c8_r | MNXM23 + MNXM69 -> MNXM894 | cytosol_8 | - | HLX50_09600 | -
MNXR146938_c8 | MNXM894 -> MNXM23 + MNXM69 | cytosol_8 | - | - | -
MNXR97145_c8 | MNXM23 + MNXM286 -> MNXM1 + MNXM73 + MNXM735047 | cytosol_8 | - | HLX50_05590 and HLX50_10100 | -
MNXR146077_c8_r | MNXM1 + MNXM5481 + MNXM236 -> H2O + MNXM737491 | cytosol_8 | - | HLX50_20145 or HLX50_07235 or (HLX50_15100 and HLX50_22625) | -
MNXR146077_c8 | H2O + MNXM737491 -> MNXM1 + MNXM5481 + MNXM236 | cytosol_8 | - | HLX50_09390 | -
MNXR135881_c8_r | MNXM1 + MNXM734941 + MNXM314 -> H2O + MNXM3446 | cytosol_8 | - | HLX50_21835 | -
MNXR135881_c8 | H2O + MNXM3446 -> MNXM1 + MNXM734941 + MNXM314 | cytosol_8 | - | HLX50_01270 | -
MNXR145469_c8_r | MNXM1 + MNXM734941 + MNXM236 -> H2O + MNXM34811 | cytosol_8 | - | HLX50_20145 or HLX50_07235 or (HLX50_15100 and HLX50_22625) | -
MNXR145469_c8 | H2O + MNXM34811 -> MNXM1 + MNXM734941 + MNXM236 | cytosol_8 | - | HLX50_21120 and HLX50_13150 and HLX50_19575 | -
MNXR104378_c8_r | MNXM1 + MNXM738702 + MNXM611 -> MNXM5 + MNXM602 | cytosol_8 | - | HLX50_12835 and HLX50_23620 and HLX50_01910 | -
MNXR152680_c8 | MNXM5 + MNXM725897 -> MNXM1 + MNXM738702 + MNXM728611 | cytosol_8 | - | HLX50_04290 | -
MNXR101146_c8_r | MNXM1 + MNXM66 + MNXM236 -> H2O + MNXM734212 | cytosol_8 | - | (HLX50_16125 and HLX50_19530 and HLX50_04755) or (HLX50_07970 and HLX50_10715) | -
MNXR152960_c8_r | MNXM1 + MNXM34810 + MNXM7493 -> MNXM32178 + MNXM738204 | cytosol_8 | - | HLX50_22010 | -
MNXR135731_c8 | MNXM738204 + MNXM734043 -> MNXM1 + MNXM7493 + MNXM146342 | cytosol_8 | - | HLX50_04920 | -
MNXR135731_c8_r | MNXM1 + MNXM7493 + MNXM146342 -> MNXM738204 + MNXM734043 | cytosol_8 | - | HLX50_12860 | -
MNXR135864_c8_r | 2 MNXM1 + MNXM66 + MNXM900 -> H2O + MNXM5464 | cytosol_8 | - | HLX50_22460 | -
MNXR135864_c8 | H2O + MNXM5464 -> 2 MNXM1 + MNXM66 + MNXM900 | cytosol_8 | - | HLX50_20295 and HLX50_14990 and HLX50_03260 and HLX50_03455 and HLX50_02060 and HLX50_05150 and HLX50_05145 | -
MNXR107151_c8_r | MNXM1 + MNXM738702 + MNXM475 -> MNXM5 + MNXM732052 | cytosol_8 | - | HLX50_20145 or HLX50_07235 or (HLX50_22625 and HLX50_15100) | -
MNXR94991_c8 | H2O + MNXM5 + MNXM422 -> 2 MNXM1 + MNXM738702 + MNXM192 | cytosol_8 | - | HLX50_21590 and HLX50_08220 | -
MNXR188454_c8_r | MNXM1 + MNXM1102376 -> H2O + MNXM511 | cytosol_8 | - | HLX50_07370 | -
MNXR153595_c8 | H2O + MNXM511 -> MNXM1 + MNXM1091982 | cytosol_8 | - | HLX50_04290 | -
MNXR153621_c8 | MNXM3 + MNXM1091982 -> MNXM9 + MNXM40333 + MNXM511 | cytosol_8 | - | HLX50_20295 and HLX50_14990 and HLX50_03260 and HLX50_03455 and HLX50_02060 and HLX50_05150 and HLX50_05145 | -
MNXR95859_c8_r | MNXM3 + MNXM40333 -> H2O + MNXM2412 | cytosol_8 | - | HLX50_20085 or HLX50_22525 | -
MNXR95859_c8 | H2O + MNXM2412 -> MNXM3 + MNXM40333 | cytosol_8 | - | HLX50_12200 | -
MNXR97093_c8 | MNXM3 + MNXM4940 -> MNXM40333 + MNXM90512 | cytosol_8 | - | HLX50_08455 and HLX50_19400 and HLX50_02015 and HLX50_04005 and HLX50_14995 and HLX50_24105 and HLX50_07205 | -
MNXR136250_c8_r | MNXM40333 + MNXM6573 -> MNXM3 + MNXM7956 | cytosol_8 | - | HLX50_22460 | -
MNXR136250_c8 | MNXM3 + MNXM7956 -> MNXM40333 + MNXM6573 | cytosol_8 | - | HLX50_04165 | -
MNXR96085_c8_r | MNXM40333 + MNXM1177 -> MNXM3 + MNXM1108206 | cytosol_8 | - | HLX50_10720 | -
MNXR96085_c8 | MNXM3 + MNXM1108206 -> MNXM40333 + MNXM1177 | cytosol_8 | - | - | -
MNXR136252_c8_r | MNXM40333 + MNXM6582 -> MNXM3 + MNXM7960 | cytosol_8 | - | HLX50_20590 | -
MNXR104762_c8 | MNXM3 + MNXM727331 -> MNXM1 + MNXM40333 + MNXM731760 | cytosol_8 | - | HLX50_04670 | -
MNXR135848_c8_r | MNXM1 + MNXM734941 + MNXM314 -> H2O + MNXM6598 | cytosol_8 | - | HLX50_20835 and HLX50_09930 | -
MNXR135848_c8 | H2O + MNXM6598 -> MNXM1 + MNXM734941 + MNXM314 | cytosol_8 | - | HLX50_20120 | -
MNXR100878_c8_r | MNXM1 + MNXM10 + MNXM1602 -> MNXM8 + MNXM741109 | cytosol_8 | - | HLX50_12840 | -
MNXR100827_c8 | MNXM741109 -> H2O + MNXM1706 | cytosol_8 | - | HLX50_15370 | -
MNXR100827_c8_r | H2O + MNXM1706 -> MNXM741109 | cytosol_8 | - | HLX50_07090 | -
MNXR100826_c8_r | H2O + MNXM1706 -> MNXM730929 | cytosol_8 | - | HLX50_10080 | -
MNXR100826_c8 | MNXM730929 -> H2O + MNXM1706 | cytosol_8 | - | HLX50_03515 | -
MNXR145755_c8 | H2O + MNXM8 -> 2 MNXM1 + MNXM728294 + MNXM355 | cytosol_8 | - | HLX50_22380 and HLX50_03975 and HLX50_04270 | -
MNXR135847_c8_r | MNXM1 + MNXM734941 + MNXM402 -> H2O + MNXM147670 | cytosol_8 | - | HLX50_20155 | -
MNXR135847_c8 | H2O + MNXM147670 -> MNXM1 + MNXM734941 + MNXM402 | cytosol_8 | - | HLX50_22250 | -
MNXR109851_c8_r | 2 MNXM1 + MNXM47447 -> MNXM740871 + MNXM90960 | cytosol_8 | - | HLX50_20050 | -
MNXR109851_c8 | MNXM740871 + MNXM90960 -> 2 MNXM1 + MNXM47447 | cytosol_8 | - | HLX50_03500 | -
MNXR147647_c8_r | MNXM1 + MNXM10 + MNXM1637 -> MNXM8 + MNXM1105737 | cytosol_8 | - | HLX50_19075 | -
MNXR146927_c8 | H2O + 2 MNXM8 + MNXM1104529 -> 3 MNXM1 + 2 MNXM10 + MNXM740283 | cytosol_8 | - | HLX50_01610 | -
MNXR100555_c8_r | MNXM10 + MNXM1105939 -> 4 MNXM1 + MNXM8 + MNXM1104364 | cytosol_8 | - | HLX50_22355 | -
MNXR100734_c8_r | MNXM1 + MNXM738702 + MNXM361 -> MNXM5 + MNXM353 | cytosol_8 | - | HLX50_04855 or HLX50_04115 | -
MNXR97779_c8 | MNXM5 + MNXM593 -> MNXM1 + MNXM738702 + MNXM959 | cytosol_8 | - | HLX50_21195 | -
MNXR153595_c8_r | MNXM1 + MNXM1091982 -> H2O + MNXM511 | cytosol_8 | - | HLX50_07420 | -
MNXR188456_c8_r | MNXM738702 + MNXM511 -> MNXM5 + MNXM1102150 | cytosol_8 | - | HLX50_22525 or HLX50_20085 | -
MNXR188916_c8 | MNXM1102150 + MNXM234 -> MNXM257 + MNXM281 | cytosol_8 | - | HLX50_09385 | -
MNXR102035_c8 | H2O + MNXM257 -> MNXM9 + MNXM420 | cytosol_8 | - | HLX50_05895 and HLX50_08610 | -
MNXR97400_c8 | MNXM5 + MNXM281 -> MNXM1 + MNXM738702 + MNXM617 | cytosol_8 | - | HLX50_19485 | -
MNXR101163_c8_r | 2 MNXM1 + MNXM66 + MNXM314 -> H2O + MNXM5491 | cytosol_8 | - | HLX50_04270 | -
MNXR101163_c8 | H2O + MNXM5491 -> 2 MNXM1 + MNXM66 + MNXM314 | cytosol_8 | - | HLX50_01610 | -
MNXR100098_c8_r | MNXM1 + MNXM738702 + MNXM729383 -> MNXM5 + 2 MNXM490899 | cytosol_8 | - | (HLX50_01315 and HLX50_08790) or HLX50_21035 | -
MNXR100446_c8 | MNXM732620 + 2 MNXM490899 -> 2 H2O + MNXM729383 | cytosol_8 | - | HLX50_22525 | -
MNXR146810_c8 | MNXM490899 + MNXM736417 -> MNXM726277 | cytosol_8 | - | HLX50_01105 | -
MNXR146810_c8_r | MNXM726277 -> MNXM490899 + MNXM736417 | cytosol_8 | - | HLX50_12860 | -
MNXR100136_c8 | H2O + MNXM490899 -> MNXM741173 + MNXM683 | cytosol_8 | - | HLX50_09600 | -
MNXR95828_c8 | H2O + MNXM683 -> MNXM29 + MNXM738068 | cytosol_8 | - | HLX50_22525 | -
MNXR188698_c8 | MNXM3 + MNXM29 + MNXM1104549 -> MNXM1 + MNXM9 + MNXM40333 + MNXM1104522 | cytosol_8 | - | HLX50_05525 or HLX50_10105 | -
MNXR166374_c8 | MNXM3 + MNXM39 + MNXM1104522 -> MNXM1 + MNXM9 + MNXM40333 + MNXM1094915 | cytosol_8 | - | HLX50_19460 | -
MNXR165700_c8_r | MNXM1 + MNXM1103936 + MNXM1094915 -> MNXM1102376 + MNXM1104522 | cytosol_8 | - | HLX50_20170 | -
MNXR191095_c8 | H2O + MNXM1102376 -> MNXM1 + MNXM39 + MNXM1103936 | cytosol_8 | - | HLX50_20085 | -
MNXR188117_c8_r | MNXM737787 + MNXM1103936 -> H2O + MNXM29 + MNXM1102150 | cytosol_8 | - | HLX50_11705 | -
MNXR140947_c8_r | MNXM1108206 + MNXM29 -> H2O + MNXM731366 | cytosol_8 | - | HLX50_20085 or HLX50_22525 | -
MNXR140947_c8 | H2O + MNXM731366 -> MNXM1108206 + MNXM29 | cytosol_8 | - | HLX50_12310 | -
MNXR153021_c8 | H2O + MNXM3 + MNXM1108206 + MNXM37 -> MNXM11 + 2 MNXM1 + MNXM728294 + MNXM741173 + MNXM1107821 | cytosol_8 | - | HLX50_21875 and HLX50_04760 | -
MNXR137145_c8_r | MNXM29 + MNXM1107821 -> H2O + MNXM8664 | cytosol_8 | - | HLX50_21920 | -
MNXR137145_c8 | H2O + MNXM8664 -> MNXM29 + MNXM1107821 | cytosol_8 | - | HLX50_05525 or HLX50_10105 | -
MNXR152181_c8_r | MNXM29 + MNXM741664 -> H2O + MNXM739791 | cytosol_8 | - | HLX50_10105 | -
MNXR152181_c8 | H2O + MNXM739791 -> MNXM29 + MNXM741664 | cytosol_8 | - | HLX50_20050 | -
MNXR151487_c8_r | MNXM29 + MNXM76 -> H2O + MNXM740896 | cytosol_8 | - | HLX50_06910 and HLX50_07400 | -
MNXR151487_c8 | H2O + MNXM740896 -> MNXM29 + MNXM76 | cytosol_8 | - | HLX50_05010 | -
MNXR123351_c8_r | MNXM29 + MNXM37 -> H2O + MNXM55276 | cytosol_8 | - | HLX50_11650 | -
MNXR123351_c8 | H2O + MNXM55276 -> MNXM29 + MNXM37 | cytosol_8 | - | HLX50_22460 | -
MNXR137157_c8_r | MNXM29 + MNXM738068 -> H2O + MNXM737701 | cytosol_8 | - | HLX50_04185 | -
MNXR137157_c8 | H2O + MNXM737701 -> MNXM29 + MNXM738068 | cytosol_8 | - | HLX50_10805 or (HLX50_06755 and HLX50_10805) | -
MNXR137140_c8_r | MNXM29 + MNXM741173 -> H2O + MNXM8667 | cytosol_8 | - | HLX50_22995 | -
MNXR137140_c8 | H2O + MNXM8667 -> MNXM29 + MNXM741173 | cytosol_8 | - | HLX50_22250 | -
MNXR191114_c8_r | MNXM29 + MNXM1106761 -> H2O + MNXM126241 | cytosol_8 | - | HLX50_20085 or HLX50_22525 | -
MNXR191114_c8 | H2O + MNXM126241 -> MNXM29 + MNXM1106761 | cytosol_8 | - | HLX50_04185 | -
MNXR95828_c8_r | MNXM29 + MNXM738068 -> H2O + MNXM683 | cytosol_8 | - | HLX50_02690 | -
MNXR100136_c8_r | MNXM741173 + MNXM683 -> H2O + MNXM490899 | cytosol_8 | - | HLX50_05020 | -
MNXR100355_c8_r | MNXM490899 + MNXM310 -> MNXM1093274 | cytosol_8 | - | HLX50_20050 | -